# Cardiolipin Biosynthesis CL(16:1(9Z)/18:0/18:1(11Z)/20:0) (SMP0098781, PW099804)

Organism: Drosophila melanogaster
Category: Metabolite Pathway / Metabolic

## Description
Cardiolipin (CL) is an important component of the inner mitochondrial membrane where it constitutes about 20% of the total lipid composition. It is essential for the optimal function of numerous enzymes that are involved in mitochondrial energy metabolism (Wikipedia). Cardiolipin biosynthesis occurs mainly in the mitochondria, but there also exists an alternative synthesis route for CDP-diacylglycerol that takes place in the endoplasmic reticulum. This second route may supplement this pathway. All membrane-localized enzymes are coloured dark green in the image. First, dihydroxyacetone phosphate (or glycerone phosphate) from glycolysis is used by the cytosolic enzyme glycerol-3-phosphate dehydrogenase [NAD(+)] to synthesize sn-glycerol 3-phosphate. Second, the mitochondrial outer membrane enzyme glycerol-3-phosphate acyltransferase esterifies an acyl-group to the sn-1 position of sn-glycerol 3-phosphate to form 1-acyl-sn-glycerol 3-phosphate (lysophosphatidic acid or LPA). Third, the enzyme 1-acyl-sn-glycerol-3-phosphate acyltransferase converts LPA into phosphatidic acid (PA or 1,2-diacyl-sn-glycerol 3-phosphate) by esterifying an acyl-group to the sn-2 position of the glycerol backbone. PA is then transferred to the inner mitochondrial membrane to continue cardiolipin synthesis. Fourth, magnesium-dependent phosphatidate cytidylyltransferase catalyzes the conversion of PA into CDP-diacylglycerol. Fifth, CDP-diacylglycerol--glycerol-3-phosphate 3-phosphatidyltransferase synthesizes phosphatidylglycerophosphate (PGP). Sixth, phosphatidylglycerophosphatase and protein-tyrosine phosphatase dephosphorylates PGP to form phosphatidylglycerol (PG). Last, cardiolipin synthase catalyzes the synthesis of cardiolipin by transferring a phosphatidyl group from a second CDP-diacylglycerol to PG. It requires a divalent metal cation cofactor.

## Reactions and transport
1. NADH + Dihydroxyacetone phosphate + Hydrogen Ion => NAD + Glycerol 3-phosphate; catalyst: Glycerol-3-phosphate dehydrogenase [NAD(+)], cytoplasmic (Gpdh)
2. Palmitoleyl-CoA + Glycerol 3-phosphate => Coenzyme A + LPA(16:1(9Z)/0:0); catalyst: BcDNA.GH07066 (mino)
3. Stearoyl-CoA + LPA(16:1(9Z)/0:0) => Coenzyme A + PA(16:1(9Z)/18:0); catalyst: 1-acyl-sn-glycerol-3-phosphate acyltransferase (Agpat1)
4. Transport: PA(16:1(9Z)/18:0) [Mitochondrial Outer Membrane] => PA(16:1(9Z)/18:0) [Mitochondrial Inner Membrane]
5. PA(16:1(9Z)/18:0) + Cytidine triphosphate => Pyrophosphate + CDP-DG(16:1(9Z)/18:0); catalyst: Phosphatidate cytidylyltransferase (CdsA-RA); EC 2.7.7.41
6. CDP-DG(16:1(9Z)/18:0) + Glycerol 3-phosphate => PGP(16:1(9Z)/18:0) + Cytidine monophosphate; catalyst: CDP-diacylglycerol--glycerol-3-phosphate 3-phosphatidyltransferase (PL D); EC 2.7.8.5
7. PGP(16:1(9Z)/18:0) + Water => PG(16:1(9Z)/18:0) + Phosphate; catalyst: Phosphatidylglycerophosphatase and protein-tyrosine phosphatase 1 (PTPMT1)
8. PG(16:1(9Z)/18:0) + CDP-DG(18:1(11Z)/20:0) => Cytidine monophosphate + CL(16:1(9Z)/18:0/18:1(11Z)/20:0); catalyst: Probable cardiolipin synthase (CMP-forming) (CLS)

## Linked pathways
Glycolysis via Dihydroxyacetone phosphate

## Proteins
Phosphatidate cytidylyltransferase (CdsA-RA, B6IDT4); BcDNA.GH07066 (mino, Q9Y137); 1-acyl-sn-glycerol-3-phosphate acyltransferase (Agpat1, Q9VYJ4); Glycerol-3-phosphate dehydrogenase [NAD(+)], cytoplasmic (Gpdh, Q9VML0); CDP-diacylglycerol--glycerol-3-phosphate 3-phosphatidyltransferase (PL D, Q9VE36); Phosphatidylglycerophosphatase and protein-tyrosine phosphatase 1 (PTPMT1, Q9VCI6); Probable cardiolipin synthase (CMP-forming) (CLS, Q9VBN4)

## Metabolites
CDP-DG(16:1(9Z)/18:0); CDP-DG(18:1(11Z)/20:0); CL(16:1(9Z)/18:0/18:1(11Z)/20:0); Coenzyme A; Cytidine monophosphate; Cytidine triphosphate; Dihydroxyacetone phosphate; Glycerol 3-phosphate; Hydrogen Ion; LPA(16:1(9Z)/0:0); NAD; NADH; PA(16:1(9Z)/18:0); PG(16:1(9Z)/18:0); PGP(16:1(9Z)/18:0); Palmitoleyl-CoA; Phosphate; Pyrophosphate; Stearoyl-CoA; Water

## References
PMID 21676256, PMID 22409430, PMID 21985965, PMID 10731132, PMID 12537568, PMID 12537572